heme b biosynthesis I (aerobic) in Serinicoccus marinus
Subsystem of Serinicoccus-marinus (paromita98/RECONSTRUCTION-OF-GENOME-SCALE-METABOLIC-MODEL), a genome-scale metabolic model of Serinicoccus marinus. It holds 4 reactions and 1 gene.

1. Uroporphyrinogen-III carboxy-lyase (rxn02288_c0), EC 4.1.1.37
   4 H+ + UroporphyrinogenIII -> 4 CO2 + CoproporphyrinogenIII  (cytosol)
   Genes: NZ_CP043808_1_1521223_1520195

2. Coproporphyrinogen:oxygen oxidoreductase(decarboxylating) (rxn02303_c0), EC 1.3.3.3
   2 H+ + O2 + CoproporphyrinogenIII -> 2 H2O + 2 CO2 + ProtoporphyrinogenIX  (cytosol)

3. coproporphyrinogen oxidase (rxn12220_c0), EC 1.3.3.3
   2 H+ + 2 O2 + CoproporphyrinogenIII -> 2 CO2 + 2 H2O2 + ProtoporphyrinogenIX  (cytosol)

4. Uroporphyrinogen I carboxy-lyase (rxn03384_c0), EC 4.1.1.37
   4 H+ + UroporphyrinogenI -> 4 CO2 + CoproporphyrinogenI  (cytosol)
   Genes: NZ_CP043808_1_1521223_1520195